output_orthofinder_from_LF82 (PaulineGHG/aucomana): urea cycle
Organism: an organism or community that the file does not name
4 reactions and 5 genes.

- 2 ATP + hydrogencarbonate + ammonium -> 2 ADP + phosphate + carbamoyl phosphate + 2 H+ in the cytosol. Carbamoyl-phosphate synthase, encoded by (SF0029) or (SF0030).
- L-ornithine + carbamoyl phosphate <-> H+ + L-citrulline + phosphate in the cytosol. Ornithine carbamoyltransferase chain I (EC213 3), encoded by SF4235.
- L-aspartate + ATP + L-citrulline -> H+ + L-arginino-succinate + diphosphate + AMP in the cytosol. Argininosuccinate synthase, encoded by SF3213.
- L-arginino-succinate <-> fumarate + L-arginine in the cytosol. Argininosuccinate lyase, encoded by SF4037.

Genes: SF4037, SF3213, SF4235, SF0029, SF0030